# Glycine, serine and threonine metabolism - Xanthomonas citri pv. citri UI7
KEGG pathway xcu00260
Organism: Xanthomonas citri pv. citri UI7 (Prokaryotes > Bacteria > other Gammaproteobacteria > Xanthomonas)
Genes are placed on KEGG's reference pathway by orthology. The organism may not use every step.
Class: Metabolism > Amino acid metabolism

Serine is derived from 3-phospho-D-glycerate, an intermediate of glycolysis, and glycine is derived from serine. Threonine is an essential amino acid, which animals cannot synthesize. In bacteria and plants, threonine is derived from aspartate.

## Threonine biosynthesis, aspartate => homoserine => threonine (module M00018, complete in this genome)
1) L-Aspartate => 4-Phospho-L-aspartate. ATP + L-Aspartate <=> ADP + 4-Phospho-L-aspartate (R00480, EC 2.7.2.4). Catalysed by bifunctional aspartokinase / homoserine dehydrogenase 1: J159_01964; bifunctional diaminopimelate decarboxylase / aspartate kinase: J159_03071.
2) 4-Phospho-L-aspartate => L-Aspartate 4-semialdehyde. L-Aspartate 4-semialdehyde + Orthophosphate + NADP+ <=> 4-Phospho-L-aspartate + NADPH + H+ (R02291, EC 1.2.1.11). Catalysed by aspartate-semialdehyde dehydrogenase: J159_02888.
3) L-Aspartate 4-semialdehyde <=> L-Homoserine. L-Homoserine + NAD+ <=> L-Aspartate 4-semialdehyde + NADH + H+ (R01773, EC 1.1.1.3). Catalysed by homoserine dehydrogenase: J159_03199; bifunctional aspartokinase / homoserine dehydrogenase 1: J159_01964. Alternatively: L-Homoserine + NADP+ <=> L-Aspartate 4-semialdehyde + NADPH + H+ (R01775, EC 1.1.1.3). Catalysed by homoserine dehydrogenase: J159_03199; bifunctional aspartokinase / homoserine dehydrogenase 1: J159_01964.
4) L-Homoserine => O-Phospho-L-homoserine. ATP + L-Homoserine <=> ADP + O-Phospho-L-homoserine (R01771, EC 2.7.1.39). Catalysed by homoserine kinase: J159_01965.
5) O-Phospho-L-homoserine => L-Threonine. O-Phospho-L-homoserine + H2O <=> L-Threonine + Orthophosphate (R01466, EC 4.2.3.1). Catalysed by threonine synthase: J159_01967.

## Betaine biosynthesis, choline => betaine (module M00555, complete in this genome)
1) Choline => Betaine aldehyde. Choline + Acceptor <=> Betaine aldehyde + Reduced acceptor (R01025, EC 1.1.99.1). Catalysed by choline dehydrogenase: J159_00837.
2) Betaine aldehyde => Betaine. Betaine aldehyde + NAD+ + H2O <=> Betaine + NADH + 2 H+ (R02565, EC 1.2.1.8). Catalysed by betaine-aldehyde dehydrogenase: J159_00838. Alternatively: Betaine aldehyde + NADP+ + H2O <=> Betaine + NADPH + 2 H+ (R02566, EC 1.2.1.8). Catalysed by betaine-aldehyde dehydrogenase: J159_00838.

## Glycine cleavage system (module M00621, complete in this genome)
1) Glycine + Lipoylprotein <=> [Protein]-S8-aminomethyldihydrolipoyllysine + CO2 (R03425, EC 1.4.4.2). Catalysed by glycine cleavage system P protein (glycine dehydrogenase): J159_01350.
2) [Protein]-S8-aminomethyldihydrolipoyllysine + Tetrahydrofolate <=> Dihydrolipoylprotein + 5,10-Methylenetetrahydrofolate + Ammonia (R04125, EC 2.1.2.10). Catalysed by glycine cleavage system T protein (aminomethyltransferase): J159_03222.
3) Dihydrolipoylprotein => Lipoylprotein. Dihydrolipoylprotein + NAD+ <=> Lipoylprotein + NADH + H+ (R03815, EC 1.8.1.4). Catalysed by dihydrolipoyl dehydrogenase: J159_03816, J159_01681.
4) From the substrate of step 2: Glycine + Tetrahydrofolate => Ammonia + 5,10-Methylenetetrahydrofolate. Glycine + Tetrahydrofolate + NAD+ <=> 5,10-Methylenetetrahydrofolate + Ammonia + CO2 + NADH + H+ (R01221, EC 1.4.1.27). Catalysed by glycine cleavage system P protein (glycine dehydrogenase): J159_01350; dihydrolipoyl dehydrogenase: J159_03816, J159_01681; glycine cleavage system T protein (aminomethyltransferase): J159_03222; glycine cleavage system H protein: J159_03221.

## Cysteine biosynthesis, homocysteine + serine => cysteine (module M00338, complete in this genome)
1) L-Serine + L-Homocysteine => L-Cystathionine. L-Serine + L-Homocysteine <=> L-Cystathionine + H2O (R01290, EC 4.2.1.22). Catalysed by cystathionine beta-synthase: J159_03761.
2) L-Cystathionine <=> L-Cysteine. L-Cystathionine + H2O <=> L-Cysteine + Ammonia + 2-Oxobutanoate (R01001, EC 4.4.1.1). Catalysed by cystathionine gamma-lyase: J159_03760.

## Serine biosynthesis, glycerate-3P => serine (module M00020, partly present)
1) 3-Phospho-D-glycerate <=> 3-Phosphonooxypyruvate. 3-Phospho-D-glycerate + NAD+ <=> 3-Phosphonooxypyruvate + NADH + H+ (R01513, EC 1.1.1.95). Catalysed by D-3-phosphoglycerate dehydrogenase / 2-oxoglutarate reductase: J159_01988, J159_00133.
2) 3-Phosphonooxypyruvate <=> O-Phospho-L-serine. O-Phospho-L-serine + 2-Oxoglutarate <=> 3-Phosphonooxypyruvate + L-Glutamate (R04173, EC 2.6.1.52). Catalysed by phosphoserine aminotransferase: J159_01797.
3) O-Phospho-L-serine => L-Serine. Reaction R00582. No gene is listed for this step.

## Further reactions
Glycine <=> L-Serine. 5,10-Methylenetetrahydrofolate + Glycine + H2O <=> Tetrahydrofolate + L-Serine (R00945, EC 2.1.2.1). Catalysed by glycine hydroxymethyltransferase: J159_00863.
L-Serine => Pyruvate. L-Serine <=> Pyruvate + Ammonia (R00220, EC 4.3.1.17, 4.3.1.19). Catalysed by L-serine dehydratase: J159_03197; threonine dehydratase: J159_00498, J159_03614.
L-Threonine <=> Glycine. L-Threonine <=> Glycine + Acetaldehyde (R00751, EC 4.1.2.48). Catalysed by threonine aldolase: J159_00597.
Glycine <=> L-2-Amino-3-oxobutanoic acid. Acetyl-CoA + Glycine <=> CoA + L-2-Amino-3-oxobutanoic acid (R00371, EC 2.3.1.29). Catalysed by glycine C-acetyltransferase: J159_01139.
Aminoacetone => Methylglyoxal. Aminoacetone + H2O + Oxygen <=> Methylglyoxal + Ammonia + Hydrogen peroxide (R02529, EC 1.4.3.4). Catalysed by monoamine oxidase: J159_03585.
Glycine <=> L-Allothreonine. L-Allothreonine <=> Glycine + Acetaldehyde (R06171, EC 4.1.2.48). Catalysed by threonine aldolase: J159_00597.
L-Threonine => 2-Oxobutanoate. L-Threonine <=> 2-Oxobutanoate + Ammonia (R00996, EC 4.3.1.19). Catalysed by threonine dehydratase: J159_00498, J159_03614.
L-Threonine => L-2-Amino-3-oxobutanoic acid. L-Threonine + NAD+ <=> L-2-Amino-3-oxobutanoic acid + NADH + H+ (R01465, EC 1.1.1.103). Catalysed by threonine 3-dehydrogenase: J159_01145.
L-Serine <=> D-Serine (R00589, EC 5.1.1.10). Catalysed by amino-acid racemase: J159_01946.
L-Serine => L-Cysteine. L-Serine + Hydrogen sulfide <=> L-Cysteine + H2O (R00891, EC 4.2.1.22). Catalysed by cystathionine beta-synthase: J159_03761.
L-Serine => Phosphatidylserine. CDP-diacylglycerol + L-Serine <=> CMP + Phosphatidylserine (R01800, EC 2.7.8.8). Catalysed by CDP-diacylglycerol---serine O-phosphatidyltransferase: J159_03722, J159_02193.
L-Serine => L-Tryptophan. L-Serine + Indoleglycerol phosphate <=> L-Tryptophan + D-Glyceraldehyde 3-phosphate + H2O (R02722, EC 4.2.1.20). Catalysed by tryptophan synthase alpha chain: J159_02879; tryptophan synthase beta chain: J159_02881.
D-Glycerate <=> Hydroxypyruvate. D-Glycerate + NAD+ <=> Hydroxypyruvate + NADH + H+ (R01388, EC 1.1.1.81). Catalysed by glyoxylate/hydroxypyruvate/2-ketogluconate reductase: J159_02889.
D-Glycerate <=> Hydroxypyruvate. D-Glycerate + NADP+ <=> Hydroxypyruvate + NADPH + H+ (R01392, EC 1.1.1.79, 1.1.1.81). Catalysed by glyoxylate/hydroxypyruvate/2-ketogluconate reductase: J159_02889.
D-Glycerate => 2-Phospho-D-glycerate. D-Glycerate + ATP <=> 2-Phospho-D-glycerate + ADP (R08572, EC 2.7.1.165). Catalysed by glycerate 2-kinase: J159_04492.
2-Phospho-D-glycerate <=> 3-Phospho-D-glycerate (R01518, EC 5.4.2.11). Catalysed by 2,3-bisphosphoglycerate-dependent phosphoglycerate mutase: J159_03040.

## Modules complete in this genome
Cysteine biosynthesis, homocysteine + serine => cysteine (M00338)
Threonine biosynthesis, aspartate => homoserine => threonine (M00018)
Betaine biosynthesis, choline => betaine (M00555)
Glycine cleavage system (M00621)
